Cardiolipin Biosynthesis CL(16:1(9Z)/20:2(11Z,14Z)/18:1(9Z)/16:1(9Z)) (SMP0210638)

Organism: Homo sapiens
Category: Metabolite Pathway / Metabolic

Description:
Cardiolipin (CL) is an important component of the inner mitochondrial membrane where it constitutes about 20% of the total lipid composition. It is essential for the optimal function of numerous enzymes that are involved in mitochondrial energy metabolism (Wikipedia). Cardiolipin biosynthesis occurs mainly in the mitochondria, but there also exists an alternative synthesis route for CDP-diacylglycerol that takes place in the endoplasmic reticulum. This second route may supplement this pathway. All membrane-localized enzymes are coloured dark green in the image. First, dihydroxyacetone phosphate (or glycerone phosphate) from glycolysis is used by the cytosolic enzyme glycerol-3-phosphate dehydrogenase [NAD(+)] to synthesize sn-glycerol 3-phosphate. Second, the mitochondrial outer membrane enzyme glycerol-3-phosphate acyltransferase esterifies an acyl-group to the sn-1 position of sn-glycerol 3-phosphate to form 1-acyl-sn-glycerol 3-phosphate (lysophosphatidic acid or LPA). Third, the enzyme 1-acyl-sn-glycerol-3-phosphate acyltransferase converts LPA into phosphatidic acid (PA or 1,2-diacyl-sn-glycerol 3-phosphate) by esterifying an acyl-group to the sn-2 position of the glycerol backbone. PA is then transferred to the inner mitochondrial membrane to continue cardiolipin synthesis. Fourth, magnesium-dependent phosphatidate cytidylyltransferase catalyzes the conversion of PA into CDP-diacylglycerol. Fifth, CDP-diacylglycerol--glycerol-3-phosphate 3-phosphatidyltransferase synthesizes phosphatidylglycerophosphate (PGP). Sixth, phosphatidylglycerophosphatase and protein-tyrosine phosphatase dephosphorylates PGP to form phosphatidylglycerol (PG). Last, cardiolipin synthase catalyzes the synthesis of cardiolipin by transferring a phosphatidyl group from a second CDP-diacylglycerol to PG. It requires a divalent metal cation cofactor.

Reactions among these elements:
1. Dihydroxyacetone phosphate + NADH => Glycerol 3-phosphate + NAD; catalysed by Glycerol-3-phosphate dehydrogenase [NAD(+)], cytoplasmic (GPD1)
2. LysoPA(16:1(9Z)/0:0) + Eicosadienoyl-CoA => Coenzyme A + PA(16:1(9Z)/20:2(11Z,14Z)); catalysed by 1-Acyl-sn-glycerol-3-phosphate acyltransferase epsilon

Proteins:
Glycerol-3-phosphate dehydrogenase [NAD(+)], cytoplasmic (GPD1, P21695); 1-Acyl-sn-glycerol-3-phosphate acyltransferase epsilon (AGPAT5, Q9NUQ2); Phosphatidate cytidylyltransferase 2 (CDS2, O95674); CDP-diacylglycerol--glycerol-3-phosphate 3-phosphatidyltransferase, mitochondrial (PGS1, Q32NB8); Phosphatidylglycerophosphatase and protein-tyrosine phosphatase 1 (PTPMT1, Q8WUK0); Cardiolipin synthase (CRLS1, Q9UJA2); Glycerol-3-phosphate acyltransferase

Genes in the diagram:
GPAM

Metabolites:
CDP-DG(18:1(9Z)/16:1(9Z)); Coenzyme A; Cytidine monophosphate; Cytidine triphosphate; Dihydroxyacetone phosphate; Eicosadienoyl-CoA; Glycerol 3-phosphate; Hydrogen Ion; LysoPA(16:1(9Z)/0:0); NAD; NADH; PA(16:1(9Z)/20:2(11Z,14Z)); PG(16:0/16:0); Phosphate; Pyrophosphate; Water

References:
PMID 16678169, PMID 21173190, PMID 22409430, PMID 16460752, PMID 24549054, PMID 7772607, PMID 14702039, PMID 17974005